# De Novo Triacylglycerol Biosynthesis TG(a-21:0/22:0/22:0) (SMP0038195, PW039099)

Organism: Homo sapiens
Category: Metabolic

## Description
A triglyceride (TG, triacylglycerol, TAG, or triacylglyceride) is an ester derived from glycerol and three fatty acids. Triglycerides are the main constituents of body fat in humans and other animals, as well as vegetable fat. They are also present in the blood to enable the bidirectional transference of adipose fat and blood glucose from the liver, and are a major component of human skin oils. (Wikipedia) De novo biosynthesis of triglycerides is also known as the phosphatidic acid pathway, and it is mainly associated with the liver and adipose tissue. All membrane-localized enzymes are coloured dark green in the image. First, dihydroxyacetone phosphate (or glycerone phosphate) from glycolysis is used by the cytosolic enzyme glycerol-3-phosphate dehydrogenase [NAD(+)] to synthesize sn-glycerol 3-phosphate. Second, the mitochondrial outer membrane enzyme glycerol-3-phosphate acyltransferase esterifies an acyl-group to the sn-1 position of sn-glycerol 3-phosphate to form 1-acyl-sn-glycerol 3-phosphate (lysophosphatidic acid or LPA). The next three steps are localized to the endoplasmic reticulum membrane. The enzyme 1-acyl-sn-glycerol-3-phosphate acyltransferase converts LPA into phosphatidic acid (1,2-diacyl-sn-glycerol 3-phosphate) by esterifying an acyl-group to the sn-2 position of the glycerol backbone. Next, magnesium-dependent phosphatidate phosphatase catalyzes the conversion of phosphatidic acid into diacylglycerol. Last, the enzyme diacylglycerol O-acyltransferase synthesizes triacylglycerol from diacylglycerol and a fatty acyl-CoA.

## Proteins
Glycerol-3-phosphate acyltransferase 1, mitochondrial (GPAM, Q9HCL2); Glycerol-3-phosphate dehydrogenase [NAD(+)], cytoplasmic (GPD1, P21695); 1-acyl-sn-glycerol-3-phosphate acyltransferase alpha (AGPAT1, Q99943); Diacylglycerol O-acyltransferase 1 (DGAT1, O75907); Phosphatidate phosphatase LPIN1 (LPIN1, Q14693)

## Metabolites
Anteisoheneicosanoyl-CoA; Coenzyme A; DG(a-21:0/22:0/0:0); Dihydroxyacetone phosphate; Docosanoyl-CoA; Glycerol 3-phosphate; Hydrogen Ion; LPA(a-21:0/0:0); NAD; NADH; PA(a-21:0/22:0); Phosphate; TG(a-21:0/22:0/22:0); Water

## Steps
1. NADH + Dihydroxyacetone phosphate + Hydrogen Ion => NAD + Glycerol 3-phosphate; enzyme: Glycerol-3-phosphate dehydrogenase [NAD(+)], cytoplasmic (GPD1)
2. Anteisoheneicosanoyl-CoA + Glycerol 3-phosphate => Coenzyme A + LPA(a-21:0/0:0); enzyme: Glycerol-3-phosphate acyltransferase 1, mitochondrial (GPAM)
3. Docosanoyl-CoA + LPA(a-21:0/0:0) => Coenzyme A + PA(a-21:0/22:0); enzyme: 1-acyl-sn-glycerol-3-phosphate acyltransferase alpha (AGPAT1)
4. Water + PA(a-21:0/22:0) => DG(a-21:0/22:0/0:0) + Phosphate; enzyme: Phosphatidate phosphatase LPIN1 (LPIN1)
5. Docosanoyl-CoA + DG(a-21:0/22:0/0:0) => Coenzyme A + TG(a-21:0/22:0/22:0); enzyme: Diacylglycerol O-acyltransferase 1 (DGAT1)

## Linked pathways
Glycolysis via Dihydroxyacetone phosphate

## References
PMID 18238778, PMID 21873652, PMID 16214399, PMID 8944226, PMID 24549054, PMID 7772607, PMID 14702039, PMID 17974005